Organism: Homo sapiens
Category: Metabolic

Description:
A triglyceride (TG, triacylglycerol, TAG, or triacylglyceride) is an ester derived from glycerol and three fatty acids. Triglycerides are the main constituents of body fat in humans and other animals, as well as vegetable fat. They are also present in the blood to enable the bidirectional transference of adipose fat and blood glucose from the liver, and are a major component of human skin oils. (Wikipedia) De novo biosynthesis of triglycerides is also known as the phosphatidic acid pathway, and it is mainly associated with the liver and adipose tissue. All membrane-localized enzymes are coloured dark green in the image. First, dihydroxyacetone phosphate (or glycerone phosphate) from glycolysis is used by the cytosolic enzyme glycerol-3-phosphate dehydrogenase [NAD(+)] to synthesize sn-glycerol 3-phosphate. Second, the mitochondrial outer membrane enzyme glycerol-3-phosphate acyltransferase esterifies an acyl-group to the sn-1 position of sn-glycerol 3-phosphate to form 1-acyl-sn-glycerol 3-phosphate (lysophosphatidic acid or LPA). The next three steps are localized to the endoplasmic reticulum membrane. The enzyme 1-acyl-sn-glycerol-3-phosphate acyltransferase converts LPA into phosphatidic acid (1,2-diacyl-sn-glycerol 3-phosphate) by esterifying an acyl-group to the sn-2 position of the glycerol backbone. Next, magnesium-dependent phosphatidate phosphatase catalyzes the conversion of phosphatidic acid into diacylglycerol. Last, the enzyme diacylglycerol O-acyltransferase synthesizes triacylglycerol from diacylglycerol and a fatty acyl-CoA.

Reactions and transport:
1. NADH + Dihydroxyacetone phosphate + Hydrogen Ion => NAD + Glycerol 3-phosphate; catalysed by Glycerol-3-phosphate dehydrogenase [NAD(+)], cytoplasmic (GPD1)
2. Isoeicosanoyl-CoA + Glycerol 3-phosphate => Coenzyme A + LPA(i-20:0/0:0); catalysed by Glycerol-3-phosphate acyltransferase 1, mitochondrial (GPAM)
3. Isotetracosanoyl-CoA + LPA(i-20:0/0:0) => Coenzyme A + PA(i-20:0/i-24:0); catalysed by 1-acyl-sn-glycerol-3-phosphate acyltransferase alpha (AGPAT1)
4. PA(i-20:0/i-24:0) + Water => DG(i-20:0/i-24:0/0:0) + Phosphate; catalysed by Phosphatidate phosphatase LPIN1 (LPIN1)
5. Anteisopentacosanoyl-CoA + DG(i-20:0/i-24:0/0:0) => Coenzyme A + TG(i-20:0/i-24:0/a-25:0); catalysed by Diacylglycerol O-acyltransferase 1 (DGAT1)

Linked pathways:
Glycolysis via Dihydroxyacetone phosphate

Proteins:
Glycerol-3-phosphate acyltransferase 1, mitochondrial (GPAM, Q9HCL2); Glycerol-3-phosphate dehydrogenase [NAD(+)], cytoplasmic (GPD1, P21695); 1-acyl-sn-glycerol-3-phosphate acyltransferase alpha (AGPAT1, Q99943); Diacylglycerol O-acyltransferase 1 (DGAT1, O75907); Phosphatidate phosphatase LPIN1 (LPIN1, Q14693)

Metabolites:
Anteisopentacosanoyl-CoA; Coenzyme A; DG(i-20:0/i-24:0/0:0); Dihydroxyacetone phosphate; Glycerol 3-phosphate; Hydrogen Ion; Isoeicosanoyl-CoA; Isotetracosanoyl-CoA; LPA(i-20:0/0:0); NAD; NADH; PA(i-20:0/i-24:0); Phosphate; TG(i-20:0/i-24:0/a-25:0); Water

References:
PMID 18238778, PMID 21873652, PMID 16214399, PMID 8944226, PMID 24549054, PMID 7772607, PMID 14702039, PMID 17974005

Pathway: De Novo Triacylglycerol Biosynthesis TG(i-20:0/i-24:0/a-25:0) (SMP0040696, PW041600)